AGORA2 Escherichia coli MS 198 1: Purine catabolism
Organism: Escherichia coli MS 198 1
17 reactions and 24 genes.

reaction | equation | compartment | EC | gene rule | PMID
5AIZCDC: 5aizc decarboxylase | 5-amino-1-(5-phospho-D-ribosyl)imidazole-4-carboxylate + proton → 5-amino-1-(5-phospho-D-ribosyl)imidazole + Carbon dioxide | cytosol | 4.1.1.21 | (HMPREF9552_RS18435 and HMPREF9552_RS18440) or HMPREF9552_RS18435 or HMPREF9552_RS18440 | -
5HISAH: 5-Hydroxyisourate amidohydrolase | 5-Hydroxyisourate + Water ⇌ 5-Hydroxy-2-oxo-4-ureido-2,5-dihydro-1H-imidazole-5-carboxylate + proton | cytosol | - | HMPREF9552_RS08925 or WP_000126528.1 | -
ADA: Adenosine Deaminase | Adenosine + Water + proton → Inosine + Ammonium | cytosol | 3.5.4.4 | HMPREF9552_RS0126845 or WP_000567490.1 | -
PUNP5: Purine-Nucleoside Phosphorylase (Inosine) | Inosine + hydrogenphosphate ⇌ Hypoxanthine + alpha-D-Ribose 1-phosphate | cytosol | 2.4.2.1, 2.4.2.15 | HMPREF9552_RS20395 or WP_000224877.1 | -
PUNP6: Purine-Nucleoside Phosphorylase (Deoxyinosine) | Deoxyinosine + hydrogenphosphate ⇌ 2-Deoxy-D-ribose 1-phosphate + Hypoxanthine | cytosol | 2.4.2.1, 2.4.2.4 | HMPREF9552_RS20395 or WP_000224877.1 | -
PUNP2: Purine-Nucleoside Phosphorylase (Deoxyadenosine) | 2-deoxyadenosine + hydrogenphosphate ⇌ 2-Deoxy-D-ribose 1-phosphate + Adenine | cytosol | 2.4.2.1 | HMPREF9552_RS20395 or WP_000224877.1 | -
PUNP4: Purine-Nucleoside Phosphorylase (Deoxyguanosine) | Deoxyguanosine + hydrogenphosphate ⇌ 2-Deoxy-D-ribose 1-phosphate + Guanine | cytosol | 2.4.2.1, 2.4.2.4 | HMPREF9552_RS20395 or WP_000224877.1 | -
GUAD: Guanine Deaminase | Guanine + Water + proton → Ammonium + Xanthine | cytosol | 3.5.4.3 | (WP_001377034.1 or HMPREF9552_RS22505) or (HMPREF9552_RS0126845 or WP_000567490.1) | -
XPPTr: Xanthine phosphoribosyltransferase, reversible | Diphosphate + Xanthosine 5-phosphate ⇌ 5-Phospho-alpha-D-ribose 1-diphosphate + Xanthine | cytosol | 2.4.2.22, 2.4.2.8 | HMPREF9552_RS03715 or HMPREF9552_RS24655 or WP_001291990.1 | -
r0502: Xanthine:NAD+ Oxidoreductase | Water + Nicotinamide adenine dinucleotide + Xanthine → proton + Nicotinamide adenine dinucleotide - reduced + Urate | cytosol | 1.17.1.4 | HMPREF9552_RS24720 or (HMPREF9552_RS22430 and HMPREF9552_RS22435 and HMPREF9552_RS22425) | -
PUNP3: Purine-Nucleoside Phosphorylase (Guanosine) | Guanosine + hydrogenphosphate ⇌ Guanine + alpha-D-Ribose 1-phosphate | cytosol | 2.4.2.1, 2.4.2.15 | HMPREF9552_RS20395 or WP_000224877.1 | -
PNSDOPRT: Purine nucleoside:orthophosphate ribosyltransferase | Nebularine + hydrogenphosphate ⇌ Purine + alpha-D-Ribose 1-phosphate | cytosol | - | WP_000224877.1 | -
ADNUC: adenosine hydrolase | Adenosine + Water → Adenine + D-ribose | cytosol | 3.2.2.8 | HMPREF9552_RS03275 or HMPREF9552_RS16300 | -
ALLTN: allantoinase | Allantoin + Water → allantoate + proton | cytosol | 3.5.2.5 | HMPREF9552_RS18385 | -
NTD11: 5-Nucleotidase (IMP) | Water + IMP → Inosine + hydrogenphosphate | cytosol | 3.1.3.5, 3.1.3.99 | HMPREF9552_RS04915 or HMPREF9552_RS07555 | -
URDGLYCD: ureidoglycolate dehydrogenase | Nicotinamide adenine dinucleotide + (-)-Ureidoglycolate → proton + Nicotinamide adenine dinucleotide - reduced + Oxalureate | cytosol | 1.1.1.154 | (WP_000703947.1 or HMPREF9552_RS18410) or (WP_000703947.1 or HMPREF9552_RS18410) | -
URDGLYCR: (S)-urdglyc[c]:nad[c]P+ oxidoreductase | Nicotinamide adenine dinucleotide phosphate + (-)-Ureidoglycolate ⇌ proton + Nicotinamide adenine dinucleotide phosphate - reduced + Oxalureate | cytosol | 1.1.1.154 | (HMPREF9552_RS18410 or WP_000703947.1) or (WP_000703947.1 or HMPREF9552_RS18410) | -